Path2Models BMID000000142040: Naphthalene degradation
Organism: Thermotoga petrophila (strain RKU-1 / ATCC BAA-488 / DSM 13995)
2 reactions and 2 genes.
The model assigns no subsystems; reactions are grouped by the KEGG pathway of their KEGG reaction, so a group may be only a fragment of its pathway. Arrows are two-way because the pipeline did not curate directions.

1. 1-hydroxymethylnaphthalene:NAD+ oxidoreductase, EC 1.1.1.1
   H(+) + NADH(2-) + 1-naphthaldehyde ⇌ (1-naphthyl)methanol + NAD(+)  (intracellular)
   Genes: Tpet_0007 or Tpet_0813

2. (2-naphthyl)methanol:NAD+ oxidoreductase, EC 1.1.1.1, 1.1.1.90
   H(+) + NADH(2-) + 2-naphthaldehyde ⇌ (2-naphthyl)methanol + NAD(+)  (intracellular)
   Genes: Tpet_0007 or Tpet_0813

Genes: Tpet_0007, Tpet_0813